Propanoate metabolism in Bradyrhizobium sp. (strain ORS278)
Subsystem of Path2Models BMID000000141007, a genome-scale metabolic model of Bradyrhizobium sp. (strain ORS278). It holds 23 reactions and 42 genes.
The model assigns no subsystems; reactions are grouped by the KEGG pathway of their KEGG reaction, so a group may be only a fragment of its pathway. Arrows are two-way because the pipeline did not curate directions.

1. Acetyl-CoA:acetyl-CoA C-acetyltransferase, EC 2.3.1.16, 2.3.1.9
   CoA + acetoacetyl-CoA(4-) <-> 2 acetyl-CoA(4-)  (intracellular)
   Genes: BRADO0562 or BRADO0929 or BRADO0983 or BRADO2393 or BRADO2565 or BRADO3110 or BRADO3134 or BRADO4314 or BRADO6724

2. malonyl-CoA carboxy-lyase (acetyl-CoA-forming), EC 4.1.1.9
   H(+) + malonyl-CoA(5-) <-> CO(2) + acetyl-CoA(4-)  (intracellular)
   Genes: BRADO5781

3. 3-Oxopropanoate:NAD+ oxidoreductase (decarboxylating, CoA-acetylating), EC 1.2.1.-, 1.2.1.18, 1.2.1.27
   CoA + 3-oxopropanoate + NAD(+) <-> NADH(2-) + CO(2) + acetyl-CoA(4-)  (intracellular)
   Genes: BRADO3137

4. 3-Oxopropanoate:NADP+ oxidoreductase (decarboxylating, CoA-acetylating), EC 1.2.1.-, 1.2.1.18
   CO(2) + acetyl-CoA(4-) + NADPH <-> CoA + 3-oxopropanoate + NADP(+)  (intracellular)
   Genes: BRADO3137

5. L-Alanine:3-oxopropanoate aminotransferase, EC 2.6.1.18
   3-oxopropanoate + L-alanine zwitterion <-> beta-alanine zwitterion + pyruvate  (intracellular)
   Genes: BRADO2614 or BRADO6061 or BRADO3420

6. beta-alanine:2-oxoglutarate aminotransferase, EC 2.6.1.19, 2.6.1.55
   3-oxopropanoate + L-glutamate <-> beta-alanine zwitterion + 2-oxoglutarate  (intracellular)
   Genes: BRADO3420 or BRADO2614 or BRADO6061

7. (2S,3R)-3-hydroxybutane-1,2,3-tricarboxylate pyruvate-lyase (succinate-forming), EC 4.1.3.30
   pyruvate + succinate(2-) <-> (2S,3R)-3-hydroxybutane-1,2,3-tricarboxylate  (intracellular)
   Genes: BRADO4322

8. 3-oxopropanoate:NADP+ oxidoreductase (CoA-malonylating), EC 1.2.1.-, 1.2.1.18, 1.2.1.75
   H(+) + malonyl-CoA(5-) + NADPH <-> CoA + 3-oxopropanoate + NADP(+)  (intracellular)
   Genes: BRADO3137

9. Acetyl-CoA:carbon-dioxide ligase (ADP-forming), EC 6.4.1.2
   H(+) + malonyl-CoA(5-) + ADP + phosphate <-> acetyl-CoA(4-) + ATP + bicarbonate  (intracellular)
   Genes: BRADO0089 or BRADO0606 or BRADO3500 or BRADO3501

10. Propanoyl-CoA:carbon-dioxide ligase (ADP-forming), EC 6.4.1.3
   H(+) + (S)-methylmalonyl-CoA(5-) + ADP + phosphate <-> ATP + bicarbonate + propionyl-CoA(4-)  (intracellular)
   Genes: BRADO3249 or BRADO4331

11. (S)-Methylmalonate semialdehyde:NAD+ oxidoreductase (CoA-propanoylating), EC 1.2.1.27
   CoA + NAD(+) + (S)-methylmalonate semialdehyde <-> NADH(2-) + CO(2) + propionyl-CoA(4-)  (intracellular)
   Genes: BRADO3137

12. 3-Oxopropanoate:NAD+ oxidoreductase (decarboxylating, CoA-acetylating), EC 1.2.1.18
   H(+) + NADH(2-) + (R)-methylmalonyl-CoA(5-) <-> CoA + NAD(+) + (S)-methylmalonate semialdehyde  (intracellular)
   Genes: BRADO3137

13. Propionyladenylate:CoA propionyltransferase, EC 6.2.1.1, 6.2.1.17
   H(+) + AMP + propionyl-CoA(4-) <-> CoA + propanoyl-AMP(1-)  (intracellular)
   Genes: BRADO6593 or BRADO0344 or BRADO1339 or BRADO3141

14. ATP:propanoate adenylyltransferase, EC 2.8.3.1, 6.2.1.1, 6.2.1.17
   H(+) + ATP + propionate <-> diphosphate(3-) + propanoyl-AMP(1-)  (intracellular)
   Genes: BRADO6593 or BRADO0344 or BRADO1339 or BRADO3141

15. Propanoyl-CoA:(acceptor) 2,3-oxidoreductase, EC 1.3.8.7, 1.3.99.3
   Electron-transferring flavoprotein + propionyl-CoA(4-) <-> a reduced electron-transfer flavoprotein + acryloyl-CoA(4-)  (intracellular)
   Genes: BRADO0653 or BRADO3126 or BRADO6881 or BRADO6906 or BRADO7111

16. 3-Hydroxypropionyl-CoA hydro-lyase, EC 4.2.1.116, 4.2.1.17
   H2O + acryloyl-CoA(4-) <-> 3-hydroxypropanoyl-CoA(4-)  (intracellular)
   Genes: BRADO2663 or BRADO3139 or BRADO6723

17. R03158, EC 3.1.2.4
   H(+) + CoA + 3-hydroxypropanoate <-> 3-hydroxypropanoyl-CoA(4-) + H2O  (intracellular)
   Genes: BRADO1715

18. ATP:propanoate phosphotransferase, EC 2.7.2.1, 2.7.2.15
   ATP + propionate <-> propanoyl phosphate + ADP  (intracellular)
   Genes: BRADO1872 or BRADO6361

19. 1-aminocyclopropane-1-carboxylate aminohydrolase (isomerizing), EC 3.5.99.7
   NH4(+) + 2-oxobutanoate <-> 1-aminocyclopropanecarboxylic acid zwitterion + H2O  (intracellular)
   Genes: BRADO3803

20. Succinate:CoA ligase (ADP-forming), EC 6.2.1.4, 6.2.1.5
   ADP + phosphate + succinyl-CoA(5-) <-> CoA + succinate(2-) + ATP  (intracellular)
   Genes: BRADO0404 or BRADO0405

21. Succinate:CoA ligase (GDP-forming), EC 6.2.1.4
   H(+) + CoA + succinate(2-) + GTP <-> GDP(2-) + phosphate + succinyl-CoA(5-)  (intracellular)
   Genes: BRADO0404 or BRADO0405

22. (R)-Methylmalonyl-CoA CoA-carbonylmutase, EC 5.4.99.2
   succinyl-CoA(5-) <-> (R)-methylmalonyl-CoA(5-)  (intracellular)
   Genes: BRADO2679 or BRADO2682

23. Methylmalonyl-CoA epimerase, EC 5.1.99.1
   (R)-methylmalonyl-CoA(5-) <-> (S)-methylmalonyl-CoA(5-)  (intracellular)
   Genes: BRADO4168